Pathway: 2-Oxocarboxylic acid metabolism - Scedosporium apiospermum
KEGG pathway sapo01210
Organism: Scedosporium apiospermum (Eukaryotes > Fungi > Ascomycetes > Sordariomycetes)
Genes are placed on KEGG's reference pathway by orthology. The organism may not use every step.
Class: Pathway map

Valine/isoleucine biosynthesis, pyruvate => valine / 2-oxobutanoate => isoleucine (module M00019, complete in this genome)
1. Pyruvate => (S)-2-Acetolactate. (S)-2-Acetolactate + CO2 <=> 2 Pyruvate (R00226, EC 2.2.1.6). Catalysed by acetolactate synthase I/II/III large subunit: SAPIO_CDS0124; acetolactate synthase I/III small subunit: SAPIO_CDS2839.
2. (S)-2-Acetolactate <=> 3-Hydroxy-3-methyl-2-oxobutanoic acid (R05071, EC 1.1.1.86). Catalysed by ketol-acid reductoisomerase: SAPIO_CDS10599.
3. 3-Hydroxy-3-methyl-2-oxobutanoic acid => (R)-2,3-Dihydroxy-3-methylbutanoate. (R)-2,3-Dihydroxy-3-methylbutanoate + NADP+ <=> 3-Hydroxy-3-methyl-2-oxobutanoic acid + NADPH + H+ (R04440, EC 1.1.1.86). Catalysed by ketol-acid reductoisomerase: SAPIO_CDS10599.
Alternative to steps 2-3: (S)-2-Acetolactate => (R)-2,3-Dihydroxy-3-methylbutanoate. (R)-2,3-Dihydroxy-3-methylbutanoate + NADP+ <=> (S)-2-Acetolactate + NADPH + H+ (R04439, EC 1.1.1.86). Catalysed by ketol-acid reductoisomerase: SAPIO_CDS10599.
4. (R)-2,3-Dihydroxy-3-methylbutanoate => 3-Methyl-2-oxobutanoic acid. (R)-2,3-Dihydroxy-3-methylbutanoate <=> 3-Methyl-2-oxobutanoic acid + H2O (R04441, EC 4.2.1.9). Catalysed by dihydroxy-acid dehydratase: SAPIO_CDS0508, SAPIO_CDS2053, SAPIO_CDS6764.
5. 3-Methyl-2-oxobutanoic acid <=> L-Valine. L-Valine + 2-Oxoglutarate <=> 3-Methyl-2-oxobutanoic acid + L-Glutamate (R01214, EC 2.6.1.42). Catalysed by branched-chain amino acid aminotransferase: SAPIO_CDS0767, SAPIO_CDS0809, SAPIO_CDS8614, SAPIO_CDS9287.
6. New starting compound: 2-Oxobutanoate => (S)-2-Aceto-2-hydroxybutanoate. Pyruvate + 2-Oxobutanoate <=> (S)-2-Aceto-2-hydroxybutanoate + CO2 (R08648, EC 2.2.1.6). Catalysed by acetolactate synthase I/II/III large subunit: SAPIO_CDS0124; acetolactate synthase I/III small subunit: SAPIO_CDS2839.
7. (S)-2-Aceto-2-hydroxybutanoate <=> (R)-3-Hydroxy-3-methyl-2-oxopentanoate (R05069, EC 1.1.1.86). Catalysed by ketol-acid reductoisomerase: SAPIO_CDS10599.
8. (R)-3-Hydroxy-3-methyl-2-oxopentanoate => (R)-2,3-Dihydroxy-3-methylpentanoate. (R)-2,3-Dihydroxy-3-methylpentanoate + NADP+ <=> (R)-3-Hydroxy-3-methyl-2-oxopentanoate + NADPH + H+ (R05068, EC 1.1.1.86). Catalysed by ketol-acid reductoisomerase: SAPIO_CDS10599.
9. (R)-2,3-Dihydroxy-3-methylpentanoate => (S)-3-Methyl-2-oxopentanoic acid. (R)-2,3-Dihydroxy-3-methylpentanoate <=> (S)-3-Methyl-2-oxopentanoic acid + H2O (R05070, EC 4.2.1.9). Catalysed by dihydroxy-acid dehydratase: SAPIO_CDS0508, SAPIO_CDS2053, SAPIO_CDS6764.
10. (S)-3-Methyl-2-oxopentanoic acid <=> L-Isoleucine. L-Isoleucine + 2-Oxoglutarate <=> (S)-3-Methyl-2-oxopentanoic acid + L-Glutamate (R02199, EC 2.6.1.42). Catalysed by branched-chain amino acid aminotransferase: SAPIO_CDS0767, SAPIO_CDS0809, SAPIO_CDS8614, SAPIO_CDS9287.

Citrate cycle, first carbon oxidation, oxaloacetate => 2-oxoglutarate (module M00010, complete in this genome)
1. Oxaloacetate + Acetyl-CoA => Citrate. Citrate + CoA <=> Acetyl-CoA + H2O + Oxaloacetate (R00351, EC 2.3.3.1). Catalysed by citrate synthase: SAPIO_CDS10137, SAPIO_CDS6658.
2. Citrate => Isocitrate. Citrate <=> cis-Aconitate + H2O (R01325, EC 4.2.1.3). Catalysed by aconitate hydratase: SAPIO_CDS10311, SAPIO_CDS1794. Then: Isocitrate <=> cis-Aconitate + H2O (R01900, EC 4.2.1.3). Catalysed by aconitate hydratase: SAPIO_CDS10311, SAPIO_CDS1794. Alternatively: Citrate <=> Isocitrate (R01324, EC 4.2.1.3). Catalysed by aconitate hydratase: SAPIO_CDS10311, SAPIO_CDS1794.
3. Isocitrate => 2-Oxoglutarate. Isocitrate + NADP+ <=> Oxalosuccinate + NADPH + H+ (R01899, EC 1.1.1.42). Catalysed by isocitrate dehydrogenase: SAPIO_CDS2654. Then: Oxalosuccinate <=> 2-Oxoglutarate + CO2 (R00268, EC 1.1.1.42). Catalysed by isocitrate dehydrogenase: SAPIO_CDS2654. Alternatively: Isocitrate + NADP+ <=> 2-Oxoglutarate + CO2 + NADPH + H+ (R00267, EC 1.1.1.42). Catalysed by isocitrate dehydrogenase: SAPIO_CDS2654. Alternatively: Isocitrate + NAD+ <=> 2-Oxoglutarate + CO2 + NADH + H+ (R00709, EC 1.1.1.41). Catalysed by isocitrate dehydrogenase (NAD+): SAPIO_CDS0775, SAPIO_CDS7092.

Lysine biosynthesis, 2-oxoglutarate => 2-oxoadipate (module M00433, complete in this genome)
1. 2-Oxoglutarate + Acetyl-CoA => (R)-2-Hydroxybutane-1,2,4-tricarboxylate. Acetyl-CoA + H2O + 2-Oxoglutarate <=> (R)-2-Hydroxybutane-1,2,4-tricarboxylate + CoA (R00271, EC 2.3.3.14). Catalysed by homocitrate synthase: SAPIO_CDS8181.
2. (R)-2-Hydroxybutane-1,2,4-tricarboxylate => (Z)-But-1-ene-1,2,4-tricarboxylate. (R)-2-Hydroxybutane-1,2,4-tricarboxylate <=> (Z)-But-1-ene-1,2,4-tricarboxylate + H2O (R03444, EC 4.2.1.-). Catalysed by homoaconitase: SAPIO_CDS10834.
3. (Z)-But-1-ene-1,2,4-tricarboxylate => Homoisocitrate. Homoisocitrate <=> (Z)-But-1-ene-1,2,4-tricarboxylate + H2O (R04371, EC 4.2.1.36). Catalysed by homoaconitate hydratase: SAPIO_CDS2378, SAPIO_CDS2954.
4. Homoisocitrate => 2-Oxoadipate. Homoisocitrate + NAD+ <=> 2-Oxoadipate + CO2 + NADH + H+ (R01934, EC 1.1.1.87). Catalysed by homoisocitrate dehydrogenase: SAPIO_CDS4368.

Ornithine biosynthesis, glutamate => ornithine (module M00028, partly present)
1. L-Glutamate => N-Acetyl-L-glutamate. Acetyl-CoA + L-Glutamate <=> CoA + N-Acetyl-L-glutamate (R00259, EC 2.3.1.1). Catalysed by amino-acid N-acetyltransferase: SAPIO_CDS6989; glutamate N-acetyltransferase / amino-acid N-acetyltransferase: SAPIO_CDS9692.
2. N-Acetyl-L-glutamate => N-Acetyl-L-glutamate 5-phosphate. Reaction R02649. No gene is listed for this step.
3. N-Acetyl-L-glutamate 5-phosphate => N-Acetyl-L-glutamate 5-semialdehyde. Reaction R03443. No gene is listed for this step.
4. N-Acetyl-L-glutamate 5-semialdehyde => N-Acetylornithine. N-Acetylornithine + 2-Oxoglutarate <=> N-Acetyl-L-glutamate 5-semialdehyde + L-Glutamate (R02283, EC 2.6.1.11). Catalysed by acetylornithine aminotransferase: SAPIO_CDS0911.
5. N-Acetylornithine => L-Ornithine. N-Acetylornithine + H2O <=> Acetate + L-Ornithine (R00669, EC 3.5.1.16). Catalysed by acetylornithine deacetylase: SAPIO_CDS0657, SAPIO_CDS6421. Alternatively: N-Acetylornithine + L-Glutamate <=> L-Ornithine + N-Acetyl-L-glutamate (R02282, EC 2.3.1.35). Catalysed by glutamate N-acetyltransferase / amino-acid N-acetyltransferase: SAPIO_CDS9692.

Leucine biosynthesis, 2-oxoisovalerate => 2-oxoisocaproate (module M00432, partly present)
1. 3-Methyl-2-oxobutanoic acid + Acetyl-CoA => alpha-Isopropylmalate. alpha-Isopropylmalate + CoA <=> Acetyl-CoA + 3-Methyl-2-oxobutanoic acid + H2O (R01213, EC 2.3.3.13). Catalysed by 2-isopropylmalate synthase: SAPIO_CDS1604.
2. alpha-Isopropylmalate => (2R,3S)-3-Isopropylmalate. alpha-Isopropylmalate <=> 2-Isopropylmaleate + H2O (R03968, EC 4.2.1.33). Catalysed by 3-isopropylmalate dehydratase: SAPIO_CDS7042. Then: (2R,3S)-3-Isopropylmalate <=> 2-Isopropylmaleate + H2O (R04001, EC 4.2.1.33). Catalysed by 3-isopropylmalate dehydratase: SAPIO_CDS7042.
3. (2R,3S)-3-Isopropylmalate => 4-Methyl-2-oxopentanoate. Reaction R04426 then R01652. No gene is listed for this step.

Further reactions
L-Aspartate => 4-Phospho-L-aspartate. ATP + L-Aspartate <=> ADP + 4-Phospho-L-aspartate (R00480, EC 2.7.2.4). Catalysed by aspartate kinase: SAPIO_CDS9686.
4-Phospho-L-aspartate => L-Aspartate 4-semialdehyde. L-Aspartate 4-semialdehyde + Orthophosphate + NADP+ <=> 4-Phospho-L-aspartate + NADPH + H+ (R02291, EC 1.2.1.11). Catalysed by aspartate-semialdehyde dehydrogenase: SAPIO_CDS5127.
2-Oxoglutarate <=> L-Glutamate. L-Alanine + 2-Oxoglutarate <=> Pyruvate + L-Glutamate (R00258, EC 2.6.1.2). Catalysed by alanine transaminase: SAPIO_CDS9338.
Links 2-Oxoglutarate + L-Phenylalanine and L-Glutamate + Phenylpyruvate. L-Phenylalanine + 2-Oxoglutarate <=> Phenylpyruvate + L-Glutamate (R00694, EC 2.6.1.1, 2.6.1.5, 2.6.1.57). Catalysed by aromatic amino acid aminotransferase I / 2-aminoadipate transaminase: SAPIO_CDS0338, SAPIO_CDS3624; aspartate aminotransferase, cytoplasmic: SAPIO_CDS9764; aspartate aminotransferase, mitochondrial: SAPIO_CDS7856.
Links 2-Oxoglutarate + L-Tyrosine and L-Glutamate + 3-(4-Hydroxyphenyl)pyruvate. L-Tyrosine + 2-Oxoglutarate <=> 3-(4-Hydroxyphenyl)pyruvate + L-Glutamate (R00734, EC 2.6.1.1, 2.6.1.5, 2.6.1.57). Catalysed by aromatic amino acid aminotransferase I / 2-aminoadipate transaminase: SAPIO_CDS0338, SAPIO_CDS3624; aspartate aminotransferase, cytoplasmic: SAPIO_CDS9764; aspartate aminotransferase, mitochondrial: SAPIO_CDS7856.
2-Oxoglutarate => Succinyl-CoA. 2-Oxoglutarate + CoA + NAD+ <=> Succinyl-CoA + CO2 + NADH + H+ (R08549, EC 1.2.1.105). Catalysed by 2-oxoglutarate dehydrogenase E1 component: SAPIO_CDS2832; dihydrolipoyl dehydrogenase: SAPIO_CDS4534; 2-oxoglutarate dehydrogenase E2 component (dihydrolipoamide succinyltransferase): SAPIO_CDS4550.
Homoisocitrate => Oxaloglutarate. Homoisocitrate + NAD+ <=> Oxaloglutarate + NADH + H+ (R04862, EC 1.1.1.87). Catalysed by homoisocitrate dehydrogenase: SAPIO_CDS4368.
Oxaloglutarate => 2-Oxoadipate. Oxaloglutarate <=> 2-Oxoadipate + CO2 (R01936, EC 1.1.1.87). Catalysed by homoisocitrate dehydrogenase: SAPIO_CDS4368.
2-Oxoadipate => Glutaryl-CoA. 2-Oxoadipate + CoA + NAD+ <=> Glutaryl-CoA + CO2 + NADH + H+ (R01933, EC 1.2.1.-). Catalysed by dihydrolipoyl dehydrogenase: SAPIO_CDS4534; 2-oxoglutarate dehydrogenase E2 component (dihydrolipoamide succinyltransferase): SAPIO_CDS4550.
2-Oxoadipate <=> L-2-Aminoadipate. L-2-Aminoadipate + 2-Oxoglutarate <=> 2-Oxoadipate + L-Glutamate (R01939, EC 2.6.1.39). Catalysed by aromatic amino acid aminotransferase I / 2-aminoadipate transaminase: SAPIO_CDS0338, SAPIO_CDS3624.
Pyruvate => Acetyl-CoA. Pyruvate + CoA + NAD+ <=> Acetyl-CoA + CO2 + NADH + H+ (R00209, EC 1.2.1.104). Catalysed by pyruvate dehydrogenase E1 component subunit alpha: SAPIO_CDS5901; dihydrolipoyl dehydrogenase: SAPIO_CDS4534; pyruvate dehydrogenase E2 component (dihydrolipoyllysine-residue acetyltransferase): SAPIO_CDS1509.
3-Methyl-2-oxobutanoic acid => 2-Methylpropanoyl-CoA. 3-Methyl-2-oxobutanoic acid + CoA + NAD+ <=> 2-Methylpropanoyl-CoA + CO2 + NADH + H+ (R01210, EC 1.2.1.25). Catalysed by 2-oxoisovalerate dehydrogenase E1 component subunit alpha: SAPIO_CDS10564, SAPIO_CDS8216; 2-oxoisovalerate dehydrogenase E1 component subunit beta: SAPIO_CDS10565, SAPIO_CDS8104; dihydrolipoyl dehydrogenase: SAPIO_CDS4534; 2-oxoisovalerate dehydrogenase E2 component (dihydrolipoyl transacylase): SAPIO_CDS10563, SAPIO_CDS3503.
2-Oxobutanoate <=> (S)-2-Aminobutanoate. (S)-2-Aminobutanoate + 2-Oxoglutarate <=> 2-Oxobutanoate + L-Glutamate (R10991, EC 2.6.1.42). Catalysed by branched-chain amino acid aminotransferase: SAPIO_CDS0767, SAPIO_CDS0809, SAPIO_CDS8614, SAPIO_CDS9287.
(S)-3-Methyl-2-oxopentanoic acid => (S)-2-Methylbutanoyl-CoA. (S)-3-Methyl-2-oxopentanoic acid + CoA + NAD+ <=> (S)-2-Methylbutanoyl-CoA + CO2 + NADH + H+ (R03171, EC 1.2.1.25). Catalysed by 2-oxoisovalerate dehydrogenase E1 component subunit alpha: SAPIO_CDS10564, SAPIO_CDS8216; 2-oxoisovalerate dehydrogenase E1 component subunit beta: SAPIO_CDS10565, SAPIO_CDS8104; dihydrolipoyl dehydrogenase: SAPIO_CDS4534; 2-oxoisovalerate dehydrogenase E2 component (dihydrolipoyl transacylase): SAPIO_CDS10563, SAPIO_CDS3503.
Oxaloacetate <=> L-Aspartate. L-Aspartate + 2-Oxoglutarate <=> Oxaloacetate + L-Glutamate (R00355, EC 2.6.1.1). Catalysed by aspartate aminotransferase, cytoplasmic: SAPIO_CDS9764; aspartate aminotransferase, mitochondrial: SAPIO_CDS7856.
alpha-Isopropylmalate => (2R,3S)-3-Isopropylmalate. (2R,3S)-3-Isopropylmalate <=> alpha-Isopropylmalate (R10170, EC 4.2.1.33). Catalysed by 3-isopropylmalate dehydratase: SAPIO_CDS7042.
4-Methyl-2-oxopentanoate <=> L-Leucine. L-Leucine + 2-Oxoglutarate <=> 4-Methyl-2-oxopentanoate + L-Glutamate (R01090, EC 2.6.1.42). Catalysed by branched-chain amino acid aminotransferase: SAPIO_CDS0767, SAPIO_CDS0809, SAPIO_CDS8614, SAPIO_CDS9287.
4-Methyl-2-oxopentanoate => 3-Methylbutanoyl-CoA. 4-Methyl-2-oxopentanoate + CoA + NAD+ <=> 3-Methylbutanoyl-CoA + CO2 + NADH + H+ (R01651, EC 1.2.1.25). Catalysed by 2-oxoisovalerate dehydrogenase E1 component subunit alpha: SAPIO_CDS10564, SAPIO_CDS8216; 2-oxoisovalerate dehydrogenase E1 component subunit beta: SAPIO_CDS10565, SAPIO_CDS8104; dihydrolipoyl dehydrogenase: SAPIO_CDS4534; 2-oxoisovalerate dehydrogenase E2 component (dihydrolipoyl transacylase): SAPIO_CDS10563, SAPIO_CDS3503.
L-Alanine <=> Pyruvate. L-Alanine + Glyoxylate <=> Pyruvate + Glycine (R00369, EC 2.6.1.44). Catalysed by alanine-glyoxylate transaminase / serine-glyoxylate transaminase / serine-pyruvate transaminase: SAPIO_CDS6053.
Links 2-Oxo-5-methylthiopentanoic acid and Homomethionine. 2-Oxo-5-methylthiopentanoic acid + L-Amino acid <=> Homomethionine + 2-Oxo acid (R08622, EC 2.6.1.-). Catalysed by branched-chain amino acid aminotransferase: SAPIO_CDS0767, SAPIO_CDS0809, SAPIO_CDS8614, SAPIO_CDS9287.
Links 2-Oxo-6-methylthiohexanoic acid and Dihomomethionine. 2-Oxo-6-methylthiohexanoic acid + L-Amino acid <=> Dihomomethionine + 2-Oxo acid (R08626, EC 2.6.1.-). Catalysed by branched-chain amino acid aminotransferase: SAPIO_CDS0767, SAPIO_CDS0809, SAPIO_CDS8614, SAPIO_CDS9287.

Modules complete in this genome
Valine/isoleucine biosynthesis, pyruvate => valine / 2-oxobutanoate => isoleucine (M00019)
Citrate cycle, first carbon oxidation, oxaloacetate => 2-oxoglutarate (M00010)
Citrate cycle, second carbon oxidation, 2-oxoglutarate => oxaloacetate (M00011)
Lysine biosynthesis, 2-oxoglutarate => 2-oxoadipate (M00433)
